One subsystem of AGORA2 Haemophilus parainfluenzae ATCC 33392, a genome-scale metabolic model of Haemophilus parainfluenzae ATCC 33392, version 2.01: 9 reactions and 11 genes.
Reactions are grouped by the subsystem they have in other AGORA2 strains.

- D-ribulose 5-phosphate(2-) <-> D-Arabinose 5-phosphate in the cytoplasm. arabinose-5-phosphate isomerase (EC 5.3.1.13), encoded by HMPREF9953_RS02060. MetaNetX MNXR300.
- L-arabinose <-> L-Ribulose in the cytoplasm. L-arabinose isomerase (EC 5.3.1.4), encoded by HMPREF9953_RS00280 or HMPREF9953_RS01215. MetaNetX MNXR5440.
- 2-Dehydro-3-deoxy-D-gluconate + ATP -> 2-Dehydro-3-deoxy-D-gluconate 6-phosphate + ADP + H+ in the cytoplasm. 2-dehydro-3-deoxygluconokinase (EC 2.7.1.178, 2.7.1.45), encoded by HMPREF9953_RS09390.
- D-ribose <-> D-ribulose in the cytoplasm. D ribose aldose ketose isomerase, encoded by HMPREF9953_RS08365. MetaNetX MNXR71594.
- L-Galactono-1,4-lactone + O2 <-> L-ascorbate + Hydrogen peroxide + H+ in the cytoplasm. L-Galactono-1,4-lactone:oxygen 3-oxidoreductase, encoded by hemG.
- gamma-D-Galactonolactone + H2O <-> D-Galactonate + H+ in the cytoplasm. D-Galactono-1,4-lactone hydroxyacylhydrolase, encoded by pth.
- ATP + D-Galacturonate <-> ADP + D-Galacturonate 1-phosphate in the cytoplasm. ATP:D-galacturonate 1-phosphotransferase, encoded by udk.
- L-Ribulose 5-phosphate <-> L-Xylulose 5-phosphate in the cytoplasm. L-ribulose-5-phosphate 3-epimerase, encoded by 888828.3.1532_38.peg. MetaNetX MNXR5347.
- aldehydo-D-xylose <-> D-xylulose in the cytoplasm. xylose isomerase (EC 5.3.1.5), encoded by HMPREF9953_RS02445 or pgi. MetaNetX MNXR93714.

Subsystem: Pentose and glucuronate interconversions